C4 photosynthetic carbon assimilation cycle, NADP-ME type in Escherichia coli str. K-12 substr. MG1655
Subsystem of iML1515_bdo_production (SystemsBioinformatics/CatProductsAnalysis), a genome-scale metabolic model of Escherichia coli str. K-12 substr. MG1655. It holds 2 reactions.
The model file names no subsystems; reactions are grouped by the subsystem or pathway that their identifiers have in BiGG, VMH, KEGG or MetaCyc, so a group may be only a fragment of its pathway.

Boundary reactions, extracellular space, leaves the system: Pyruvate; L-Malate.